Glycerolipid metabolism in Secundilactobacillus collinoides DSM 20515 = JCM 1123
Subsystem of Lactobacillus collinoides DSM 20515 = JCM 1123 (Tjmoutinho/Lactobacillus), a genome-scale metabolic model of Secundilactobacillus collinoides DSM 20515 = JCM 1123. It holds 4 reactions and 21 genes.
The model file names no subsystems; reactions are grouped by the subsystem or pathway that their identifiers have in BiGG, VMH, KEGG or MetaCyc, so a group may be only a fragment of its pathway.

1. glycerol:NAD+ 2-oxidoreductase, EC 1.1.1.6
   NAD + Glycerol <=> NADH + H+ + Glycerone  (cytosol)
   Genes: (1423733_._3_._peg_._3767 or 1423733_._3_._peg_._845) or (1423733_._3_._peg_._3767 or 1423733_._3_._peg_._845)

2. ATP:glycerol 3-phosphotransferase, EC 2.7.1.30
   ATP + Glycerol <=> ADP + H+ + Glycerol-3-phosphate  (cytosol)
   Genes: 1423733_._3_._peg_._111 or 1423733_._3_._peg_._3523 or 1423733_._3_._peg_._3524

3. Glycerol:NAD+ oxidoreductase, EC 1.1.1.-, 1.1.1.1, 1.1.1.21
   NAD + Glycerol <=> NADH + H+ + D-Glyceraldehyde  (cytosol)
   Genes: 1423733_._3_._peg_._309 or 1423733_._3_._peg_._310 or 1423733_._3_._peg_._3169 or 1423733_._3_._peg_._3209 or 1423733_._3_._peg_._3211 or 1423733_._3_._peg_._3261 or 1423733_._3_._peg_._3262 or 1423733_._3_._peg_._3423 or 1423733_._3_._peg_._4293 or 1423733_._3_._peg_._4294 or 1423733_._3_._peg_._454 or 1423733_._3_._peg_._700 or 1423733_._3_._peg_._895 or 1423733_._3_._peg_._896

4. propane-1,3-diol:NAD+ 1-oxidoreductase, EC 1.1.1.202
   NAD + 1,3-Propanediol <=> NADH + H+ + 3-Hydroxypropanal  (cytosol)
   Genes: (1423733_._3_._peg_._904 or 1423733_._3_._peg_._905) or (1423733_._3_._peg_._904 or 1423733_._3_._peg_._905)

Genes: 1423733_._3_._peg_._3767, 1423733_._3_._peg_._845, 1423733_._3_._peg_._111, 1423733_._3_._peg_._3523, 1423733_._3_._peg_._3524, 1423733_._3_._peg_._309, 1423733_._3_._peg_._310, 1423733_._3_._peg_._3169, 1423733_._3_._peg_._3209, 1423733_._3_._peg_._3211, 1423733_._3_._peg_._3261, 1423733_._3_._peg_._3262, 1423733_._3_._peg_._3423, 1423733_._3_._peg_._4293, 1423733_._3_._peg_._4294, 1423733_._3_._peg_._454, 1423733_._3_._peg_._700, 1423733_._3_._peg_._895, 1423733_._3_._peg_._896, 1423733_._3_._peg_._904, 1423733_._3_._peg_._905